Chondroitin / heparan sulfate biosynthesis in Homo sapiens
Subsystem of blankName (saracardoso/Metabolic_Models), a genome-scale metabolic model of Homo sapiens. It holds 45 reactions and 44 genes.

- [protein]-L-serine + UDP-xylose → H+ + UDP + Xyl-L-Ser-[protein] in the endoplasmic reticulum. MAR07200 (EC 2.4.2.26), encoded by XYLT2 or XYLT1.
- UDP-galactose + Xyl-L-Ser-[protein] → Gal-Xyl-L-Ser-[protein] + H+ + UDP in the Golgi apparatus. MAR07202 (EC 2.4.1.133), encoded by B4GALT7.
- Gal-Xyl-L-Ser-[protein] + UDP-galactose → Gal2-Xyl-L-Ser-[protein] + H+ + UDP in the Golgi apparatus. MAR07203 (EC 2.4.1.134), encoded by B3GALT6.
- Gal2-Xyl-L-Ser-[protein] + UDP-glucuronate → 3-beta-D-glucuronosyl-3-beta-D-galactosyl-4-beta-D-galactosyl-O-beta-D-xylosylprotein + H+ + UDP in the Golgi apparatus. MAR07205 (EC 2.4.1.135), encoded by B3GAT1 or B3GAT2 or B3GAT3.
- 3-beta-D-glucuronosyl-3-beta-D-galactosyl-4-beta-D-galactosyl-O-beta-D-xylosylprotein + UDP-N-acetyl-D-galactosamine → chondroitin sulfate precursor (GalNAc-GlcA-(Gal)2-Xyl-L-Ser (protein)) + H+ + UDP in the Golgi apparatus. MAR07206 (EC 2.4.1.174), encoded by CSGALNACT1 or CSGALNACT2.
- chondroitin sulfate precursor (GalNAc-GlcA-(Gal)2-Xyl-L-Ser (protein)) + 2 PAPS → chondroitin sulfate A (GalNAc4S-GlcA), B (IdoA2S-GalNAc4S), and E (GalNAc4,6diS-GlcA), precursor 1 + 2 H+ + 2 PAP in the Golgi apparatus. MAR07491 (EC 2.8.2.5, 2.8.2.35), encoded by CHST12 or CHST14 or CHST11 or CHST13.
- chondroitin sulfate A (GalNAc4S-GlcA), B (IdoA2S-GalNAc4S), and E (GalNAc4,6diS-GlcA), precursor 1 + 2 PAPS → chondroitin sulfate E (GalNAc4,6diS-GlcA), precursor 2 + 2 H+ + 2 PAP in the Golgi apparatus. MAR07492 (EC 2.8.2.17), encoded by CHST7.
- chondroitin sulfate E (GalNAc4,6diS-GlcA), precursor 2 + UDP-glucuronate → chondroitin sulfate E (GalNAc4,6diS-GlcA), precursor 3 + H+ + UDP in the Golgi apparatus. MAR07493 (EC 2.4.1.175, 2.4.1.226), encoded by CHPF2 or CHPF or CHSY1 or CHSY3.
- chondroitin sulfate E (GalNAc4,6diS-GlcA), precursor 3 + UDP-N-acetylglucosamine → chondroitin sulfate E (GalNAc4,6diS-GlcA), precursor 4 + H+ + UDP in the Golgi apparatus. MAR07494 (EC 2.4.1.226), encoded by CHPF or CHSY1 or CSGALNACT1 or CSGALNACT2 or CHSY3.
- chondroitin sulfate E (GalNAc4,6diS-GlcA), precursor 4 + PAPS → chondroitin sulfate E (GalNAc4,6diS-GlcA), precursor 5a + H+ + PAP in the Golgi apparatus. MAR07551, encoded by CHST12 or CHST14 or CHST11 or CHST13.
- chondroitin sulfate E (GalNAc4,6diS-GlcA), precursor 5a + PAPS → chondroitin sulfate E (GalNAc4,6diS-GlcA) proteoglycan + H+ + PAP in the Golgi apparatus. MAR07553 (EC 2.8.2.17), encoded by CHST7.
- chondroitin sulfate E (GalNAc4,6diS-GlcA), precursor 4 + PAPS → chondroitin sulfate E (GalNAc4,6diS-GlcA), precursor 5b + H+ + PAP in the Golgi apparatus. MAR07552 (EC 2.8.2.17, 2.8.2.33), encoded by CHST3 or CHST7 or CHST15. Closed in the default model.
- chondroitin sulfate E (GalNAc4,6diS-GlcA), precursor 5b + PAPS → chondroitin sulfate E (GalNAc4,6diS-GlcA) proteoglycan + H+ + PAP in the Golgi apparatus. MAR07554, no gene assigned. PMID 10956661. Closed in the default model.
- chondroitin sulfate A (GalNAc4S-GlcA), B (IdoA2S-GalNAc4S), and E (GalNAc4,6diS-GlcA), precursor 1 + UDP-glucuronate → chondroitin sulfate A (GalNAc4S-GlcA) and B (IdoA2S-GalNAc4S), precursor 2 + H+ + UDP in the Golgi apparatus. MAR07495 (EC 2.4.1.175, 2.4.1.226), encoded by CHPF2 or CHPF or CHSY1 or CHSY3. Closed in the default model.
- chondroitin sulfate A (GalNAc4S-GlcA) and B (IdoA2S-GalNAc4S), precursor 2 + UDP-N-acetylglucosamine → chondroitin sulfate A (GalNAc4S-GlcA) and B (IdoA2S-GalNAc4S), precursor 3 + H+ + UDP in the Golgi apparatus. MAR07496 (EC 2.4.1.226), encoded by CHPF or CHSY1 or CSGALNACT1 or CSGALNACT2 or CHSY3. Closed in the default model.
- chondroitin sulfate A (GalNAc4S-GlcA) and B (IdoA2S-GalNAc4S), precursor 3 → chondroitin sulfate B (IdoA2S-GalNAc4S), precursor 4 in the Golgi apparatus. MAR07497, no gene assigned. Closed in the default model.
- chondroitin sulfate B (IdoA2S-GalNAc4S), precursor 4 + PAPS → chondroitin sulfate B (IdoA2S-GalNAc4s), precursor 5 + H+ + PAP in the Golgi apparatus. MAR07509 (EC 2.8.2.5, 2.8.2.35), encoded by CHST12 or CHST14 or CHST11 or CHST13. Closed in the default model.
- chondroitin sulfate B (IdoA2S-GalNAc4s), precursor 5 + PAPS → chondroitin sulfate B - dermatan sulfate (IdoA2S-GalNAc4S) proteoglycan + H+ + PAP in the Golgi apparatus. MAR07510 (EC 5.1.3.19, 2.8.2.-), encoded by DSE or UST. Closed in the default model.
- chondroitin sulfate A (GalNAc4S-GlcA) and B (IdoA2S-GalNAc4S), precursor 3 + PAPS → chondroitin sulfate A (GalNAc4S-GlcA) proteoglycan + H+ + PAP in the Golgi apparatus. MAR07498, encoded by CHST12 or CHST14 or CHST11 or CHST13. Closed in the default model.
- chondroitin sulfate precursor (GalNAc-GlcA-(Gal)2-Xyl-L-Ser (protein)) + 2 PAPS → chondroitin sulfate C (GalNAc6S-GlcA) and D (GlcNAc6S-GlcA2S), precursor 1 + 2 H+ + 2 PAP in the Golgi apparatus. MAR07519 (EC 2.8.2.17, 2.8.2.33), encoded by CHST3 or CHST7 or CHST15. Closed in the default model.
- chondroitin sulfate C (GalNAc6S-GlcA) and D (GlcNAc6S-GlcA2S), precursor 1 + 2 PAPS → chondroitin sulfate E (GalNAc4,6diS-GlcA), precursor 2 + 2 H+ + 2 PAP in the Golgi apparatus. MAR07490, no gene assigned. Closed in the default model.
- chondroitin sulfate C (GalNAc6S-GlcA) and D (GlcNAc6S-GlcA2S), precursor 1 + UDP-glucuronate → chondroitin sulfate C (GalNAc6S-GlcA), precursor 2 + H+ + UDP in the Golgi apparatus. MAR07520 (EC 2.4.1.175, 2.4.1.226), encoded by CHPF2 or CHPF or CHSY1 or CHSY3. Closed in the default model.
- chondroitin sulfate C (GalNAc6S-GlcA), precursor 2 + UDP-N-acetylglucosamine → chondroitin sulfate C (GalNAc6S-GlcA), precursor 3 + H+ + UDP in the Golgi apparatus. MAR07521 (EC 2.4.1.226), encoded by CHPF or CHSY1 or CSGALNACT1 or CSGALNACT2 or CHSY3. Closed in the default model.
- chondroitin sulfate C (GalNAc6S-GlcA), precursor 3 + PAPS → chondroitin sulfate C (GalNAc6S-GlcA) proteoglycan + H+ + PAP in the Golgi apparatus. MAR07522 (EC 2.8.2.17, 2.8.2.33), encoded by CHST3 or CHST7 or CHST15. Closed in the default model.
- chondroitin sulfate C (GalNAc6S-GlcA) and D (GlcNAc6S-GlcA2S), precursor 1 + PAPS → chondroitin sulfate D (GlcNAc6S-GlcA2S) precursor 2 + H+ + PAP in the Golgi apparatus. MAR07534 (EC 2.8.2.-), encoded by UST. Closed in the default model.
- chondroitin sulfate D (GlcNAc6S-GlcA2S) precursor 2 + UDP-glucuronate → chondroitin sulfate D (GlcNAc6S-GlcA2S), precursor 3 + H+ + UDP in the Golgi apparatus. MAR07535 (EC 2.4.1.175, 2.4.1.226), encoded by CHPF2 or CHPF or CHSY1 or CHSY3. Closed in the default model.
- chondroitin sulfate D (GlcNAc6S-GlcA2S), precursor 3 + UDP-N-acetylglucosamine → chondroitin sulfate D (GlcNAc6S-GlcA2S), precursor 4 + H+ + UDP in the Golgi apparatus. MAR07536 (EC 2.4.1.226), encoded by CHPF or CHSY1 or CSGALNACT1 or CSGALNACT2 or CHSY3. Closed in the default model.
- chondroitin sulfate D (GlcNAc6S-GlcA2S), precursor 4 + PAPS → chondroitin sulfate D (GlcNAc6S-GlcA2S), precursor 5 + H+ + PAP in the Golgi apparatus. MAR07537 (EC 2.8.2.17, 2.8.2.33), encoded by CHST3 or CHST7 or CHST15. Closed in the default model.
- chondroitin sulfate D (GlcNAc6S-GlcA2S), precursor 5 + PAPS → chondroitin sulfate D (GlcNAc6S-GlcA2S) proteoglycan + H+ + PAP in the Golgi apparatus. MAR07538 (EC 2.8.2.-), encoded by UST. Closed in the default model.
- 3-beta-D-glucuronosyl-3-beta-D-galactosyl-4-beta-D-galactosyl-O-beta-D-xylosylprotein + UDP-N-acetylglucosamine → H+ + heparan sulfate, precursor 1 + UDP in the Golgi apparatus. MAR07207 (EC 2.4.1.223), encoded by EXTL3 or EXTL2.
- heparan sulfate, precursor 1 + UDP-glucuronate → H+ + heparan sulfate, precursor 2 + UDP in the Golgi apparatus. MAR07208 (EC 2.4.1.224, 2.4.1.225), encoded by EXT2 and EXT1.
- heparan sulfate, precursor 2 + UDP-N-acetylglucosamine → H+ + heparan sulfate, precursor 3 + UDP in the Golgi apparatus. MAR07209 (EC 2.4.1.223, 2.4.1.224, 2.4.1.225), encoded by (EXT2 and EXT1) or EXTL3 or EXTL1.
- heparan sulfate, precursor 3 + UDP-glucuronate → H+ + heparan sulfate, precursor 4 + UDP in the Golgi apparatus. MAR07210 (EC 2.4.1.224, 2.4.1.225), encoded by EXT2 and EXT1.
- heparan sulfate, precursor 4 + UDP-N-acetylglucosamine → H+ + heparan sulfate, precursor 5 + UDP in the Golgi apparatus. MAR07211 (EC 2.4.1.223, 2.4.1.224, 2.4.1.225), encoded by (EXT2 and EXT1) or EXTL3 or EXTL1.
- heparan sulfate, precursor 5 + UDP-glucuronate → H+ + heparan sulfate, precursor 6 + UDP in the Golgi apparatus. MAR07212 (EC 2.4.1.224, 2.4.1.225), encoded by EXT2 and EXT1.
- heparan sulfate, precursor 6 + UDP-N-acetylglucosamine → H+ + heparan sulfate, precursor 7 + UDP in the Golgi apparatus. MAR07213 (EC 2.4.1.223, 2.4.1.224, 2.4.1.225), encoded by (EXT2 and EXT1) or EXTL3 or EXTL1.
- heparan sulfate, precursor 7 + UDP-glucuronate → H+ + heparan sulfate, precursor 8 + UDP in the Golgi apparatus. MAR07214 (EC 2.4.1.224, 2.4.1.225), encoded by EXT2 and EXT1.
- heparan sulfate, precursor 8 + UDP-N-acetylglucosamine → H+ + heparan sulfate, precursor 9 + UDP in the Golgi apparatus. MAR07215 (EC 2.4.1.223, 2.4.1.224, 2.4.1.225), encoded by (EXT2 and EXT1) or EXTL3 or EXTL1.
- 4 H2O + heparan sulfate, precursor 9 + 4 PAPS → 4 acetate + 4 H+ + heparan sulfate, precursor 10 + 4 PAP in the Golgi apparatus. MAR07216 (EC 2.8.2.8), encoded by NDST1 or NDST4 or NDST3 or NDST2 or ENSG00000272916.
- heparan sulfate, precursor 10 → heparan sulfate, precursor 11 in the Golgi apparatus. MAR07217 (EC 5.1.3.17), encoded by GLCE.
- heparan sulfate, precursor 11 + 2 PAPS → 2 H+ + heparan sulfate, precursor 12 + 2 PAP in the Golgi apparatus. MAR07218 (EC 2.8.2.-), encoded by HS2ST1.
- heparan sulfate, precursor 12 + 3 PAPS → 3 H+ + heparan sulfate, precursor 13 + 3 PAP in the Golgi apparatus. MAR07219 (EC 2.8.2.-), encoded by HS6ST1 or HS6ST2 or HS6ST3.
- heparan sulfate, precursor 13 + PAPS → H+ + heparan sulfate, precursor 14 + PAP in the Golgi apparatus. MAR07220 (EC 2.8.2.23), encoded by HS3ST1 or HS3ST4 or HS3ST5.
- heparan sulfate, precursor 14 + PAPS → H+ + heparan sulfate, precursor 15 + PAP in the Golgi apparatus. MAR07221 (EC 2.8.2.23, 2.8.2.29), encoded by HS3ST2 or HS3ST4 or HS3ST5.
- heparan sulfate, precursor 15 + PAPS → H+ + heparan sulfate proteoglycan + PAP in the Golgi apparatus. MAR07222 (EC 2.8.2.23, 2.8.2.30), encoded by HS3ST1 or HS3ST3B1 or HS3ST3A1 or HS3ST6 or HS3ST4 or HS3ST5.

Genes: XYLT2, XYLT1, B4GALT7, B3GALT6, B3GAT1, B3GAT2, B3GAT3, CSGALNACT1, CSGALNACT2, EXTL3, EXTL2, EXT2, EXT1, EXTL1, NDST1, NDST4, NDST3, NDST2, ENSG00000272916, GLCE, HS2ST1, HS6ST1, HS6ST2, HS6ST3, HS3ST1, HS3ST4, HS3ST5, HS3ST2, HS3ST3B1, HS3ST3A1, HS3ST6, CHST12, CHST14, CHST11, CHST13, CHST7, CHPF2, CHPF, CHSY1, CHSY3, DSE, UST, CHST3, CHST15